A KEGG organism pathway
Organism: Bartonella krasnovii OE 1-1 (Prokaryotes > Bacteria > Alphaproteobacteria > Bartonella)
Derived from the reference map by orthology, which does not show that the pathway is active here.

Reaction sequence 1
1. UMP <=> UDP. ATP + UMP <=> ADP + UDP (R00158, EC 2.7.4.22). Catalysed by uridylate kinase: D1092_02915.
2. UDP <=> UTP. ATP + UDP <=> ADP + UTP (R00156, EC 2.7.4.6). Catalysed by nucleoside-diphosphate kinase: D1092_02220.
3. UTP => CTP. ATP + UTP + Ammonia <=> ADP + Orthophosphate + CTP (R00571, EC 6.3.4.2). Catalysed by CTP synthase: D1092_02300. Alternatively: ATP + UTP + L-Glutamine + H2O <=> ADP + Orthophosphate + CTP + L-Glutamate (R00573, EC 6.3.4.2). Catalysed by CTP synthase: D1092_02300.
4. CTP <=> CDP. ATP + CDP <=> ADP + CTP (R00570, EC 2.7.4.6). Catalysed by nucleoside-diphosphate kinase: D1092_02220.

Reaction sequence 2
1. Pantothenate => D-4'-Phosphopantothenate. ATP + Pantothenate <=> ADP + D-4'-Phosphopantothenate (R03018, EC 2.7.1.33). Catalysed by type I pantothenate kinase: D1092_00485.
2. D-4'-Phosphopantothenate => (R)-4'-Phosphopantothenoyl-L-cysteine. CTP + D-4'-Phosphopantothenate + L-Cysteine <=> CMP + Diphosphate + (R)-4'-Phosphopantothenoyl-L-cysteine (R04231, EC 6.3.2.5). Catalysed by phosphopantothenoylcysteine decarboxylase / phosphopantothenate---cysteine ligase: coaBC (D1092_08860).
3. (R)-4'-Phosphopantothenoyl-L-cysteine => Pantetheine 4'-phosphate. (R)-4'-Phosphopantothenoyl-L-cysteine <=> Pantetheine 4'-phosphate + CO2 (R03269, EC 4.1.1.36). Catalysed by phosphopantothenoylcysteine decarboxylase / phosphopantothenate---cysteine ligase: coaBC.
4. Pantetheine 4'-phosphate => Dephospho-CoA. ATP + Pantetheine 4'-phosphate <=> Diphosphate + Dephospho-CoA (R03035, EC 2.7.7.3). Catalysed by pantetheine-phosphate adenylyltransferase: coaD (D1092_03255).
5. Dephospho-CoA => CoA. ATP + Dephospho-CoA <=> ADP + CoA (R00130, EC 2.7.1.24). Catalysed by dephospho-CoA kinase: D1092_08710.

Reaction sequence 3
1. IMP => N6-(1,2-Dicarboxyethyl)-AMP. GTP + IMP + L-Aspartate <=> GDP + Orthophosphate + N6-(1,2-Dicarboxyethyl)-AMP (R01135, EC 6.3.4.4). Catalysed by adenylosuccinate synthase: D1092_00895.
2. N6-(1,2-Dicarboxyethyl)-AMP => AMP. N6-(1,2-Dicarboxyethyl)-AMP <=> Fumarate + AMP (R01083, EC 4.3.2.2). Catalysed by adenylosuccinate lyase: D1092_03440.
3. AMP => ADP. ATP + AMP <=> 2 ADP (R00127, EC 2.7.4.3). Catalysed by adenylate kinase: D1092_05155.
4. ADP => ATP. ATP + NDP <=> ADP + Nucleoside triphosphate (R00331, EC 2.7.4.6). Catalysed by nucleoside-diphosphate kinase: D1092_02220.

Reaction sequence 4
1. Tetrahydrofolate => 5,10-Methylenetetrahydrofolate. 5,10-Methylenetetrahydrofolate + Glycine + H2O <=> Tetrahydrofolate + L-Serine (R00945, EC 2.1.2.1). Catalysed by glycine hydroxymethyltransferase: D1092_04860.
2. 5,10-Methylenetetrahydrofolate <=> 5,10-Methenyltetrahydrofolate. 5,10-Methylenetetrahydrofolate + NADP+ <=> 5,10-Methenyltetrahydrofolate + NADPH (R01220, EC 1.5.1.5). Catalysed by methylenetetrahydrofolate dehydrogenase (NADP+) / methenyltetrahydrofolate cyclohydrolase: folD (D1092_01075).
3. 5,10-Methenyltetrahydrofolate <=> 10-Formyltetrahydrofolate. 5,10-Methenyltetrahydrofolate + H2O <=> 10-Formyltetrahydrofolate + H+ (R01655, EC 3.5.4.9). Catalysed by methylenetetrahydrofolate dehydrogenase (NADP+) / methenyltetrahydrofolate cyclohydrolase: folD.
4. 10-Formyltetrahydrofolate => Tetrahydrofolate. Tetrahydrofolate + Formate + ATP <=> ADP + Orthophosphate + 10-Formyltetrahydrofolate (R00943, EC 6.3.4.3). Catalysed by formate--tetrahydrofolate ligase: D1092_00080.

Reaction sequence 5
1. Octanoyl-[acp] => [Lipoyl-carrier protein E2]-N6-octanoyl-L-lysine. Octanoyl-[acp] + Lipoyl-carrier protein E2 <=> [Lipoyl-carrier protein E2]-N6-octanoyl-L-lysine + Acyl-carrier protein (R12427, EC 2.3.1.181). Catalysed by lipoyl(octanoyl) transferase: lipB (D1092_05050).
2. [Lipoyl-carrier protein E2]-N6-octanoyl-L-lysine => Enzyme N6-(dihydrolipoyl)lysine. [Lipoyl-carrier protein E2]-N6-octanoyl-L-lysine + [Fe-S] cluster scaffold protein carrying a [4Fe-4S]2+ cluster + 2 S-Adenosyl-L-methionine + 2 Reduced [2Fe-2S] ferredoxin + 8 H+ <=> Enzyme N6-(dihydrolipoyl)lysine + [Fe-S] cluster scaffold protein + 2 Hydrogen sulfide + 4 Fe2+ + 2 L-Methionine + 2 5'-Deoxyadenosine + 2 Oxidized [2Fe-2S] ferredoxin (R12423, EC 2.8.1.8). Catalysed by lipoyl synthase: lipA (D1092_02355).
3. From the substrate of step 1: Octanoyl-[acp] => [Glycine cleavage system H]-N6-octanoyl-L-lysine. Octanoyl-[acp] + Glycine cleavage system H <=> [Glycine cleavage system H]-N6-octanoyl-L-lysine + Acyl-carrier protein (R12428, EC 2.3.1.181). Catalysed by lipoyl(octanoyl) transferase: lipB.
4. [Glycine cleavage system H]-N6-octanoyl-L-lysine => Dihydrolipoylprotein. [Glycine cleavage system H]-N6-octanoyl-L-lysine + [Fe-S] cluster scaffold protein carrying a [4Fe-4S]2+ cluster + 2 S-Adenosyl-L-methionine + 2 Reduced [2Fe-2S] ferredoxin + 8 H+ <=> Dihydrolipoylprotein + [Fe-S] cluster scaffold protein + 2 Hydrogen sulfide + 4 Fe2+ + 2 L-Methionine + 2 5'-Deoxyadenosine + 2 Oxidized [2Fe-2S] ferredoxin (R12424, EC 2.8.1.8). Catalysed by lipoyl synthase: lipA.

Reaction sequence 6
1. L-Glutamate => gamma-L-Glutamyl-L-cysteine. ATP + L-Glutamate + L-Cysteine <=> ADP + Orthophosphate + gamma-L-Glutamyl-L-cysteine (R00894, EC 6.3.2.2). Catalysed by glutamate---cysteine ligase: D1092_01090.
2. gamma-L-Glutamyl-L-cysteine => Glutathione. ATP + gamma-L-Glutamyl-L-cysteine + Glycine <=> ADP + Orthophosphate + Glutathione (R00497, EC 6.3.2.3). Catalysed by glutathione synthase: gshB (D1092_00655).

Reaction sequence 7 (genes listed for only part of it)
1. GTP => 2,5-Diamino-6-(5-phospho-D-ribosylamino)pyrimidin-4(3H)-one. GTP + 4 H2O <=> Formate + 2,5-Diamino-6-(5-phospho-D-ribosylamino)pyrimidin-4(3H)-one + 2 Orthophosphate (R00425, EC 3.5.4.25). Catalysed by 3,4-dihydroxy 2-butanone 4-phosphate synthase / GTP cyclohydrolase II: ribB (D1092_01320).
2. 2,5-Diamino-6-(5-phospho-D-ribosylamino)pyrimidin-4(3H)-one => 5-Amino-6-(5'-phosphoribosylamino)uracil. 2,5-Diamino-6-(5-phospho-D-ribosylamino)pyrimidin-4(3H)-one + H2O <=> 5-Amino-6-(5'-phosphoribosylamino)uracil + Ammonia (R03459, EC 3.5.4.26). Catalysed by diaminohydroxyphosphoribosylaminopyrimidine deaminase / 5-amino-6-(5-phosphoribosylamino)uracil reductase: ribD (D1092_04850).
3. 5-Amino-6-(5'-phosphoribosylamino)uracil => 5-Amino-6-(5'-phospho-D-ribitylamino)uracil. 5-Amino-6-(5'-phospho-D-ribitylamino)uracil + NADP+ <=> 5-Amino-6-(5'-phosphoribosylamino)uracil + NADPH + H+ (R03458, EC 1.1.1.193). Catalysed by diaminohydroxyphosphoribosylaminopyrimidine deaminase / 5-amino-6-(5-phosphoribosylamino)uracil reductase: ribD.
4. 5-Amino-6-(5'-phospho-D-ribitylamino)uracil => 5-Amino-6-(1-D-ribitylamino)uracil. Reaction R07280. No gene is listed for this step.
5. New starting compound: D-Ribulose 5-phosphate => L-3,4-Dihydroxybutan-2-one 4-phosphate. D-Ribulose 5-phosphate <=> L-3,4-Dihydroxybutan-2-one 4-phosphate + Formate (R07281, EC 4.1.99.12). Catalysed by 3,4-dihydroxy 2-butanone 4-phosphate synthase / GTP cyclohydrolase II: ribB.
6. 5-Amino-6-(1-D-ribitylamino)uracil + L-3,4-Dihydroxybutan-2-one 4-phosphate => 6,7-Dimethyl-8-(D-ribityl)lumazine. 5-Amino-6-(1-D-ribitylamino)uracil + L-3,4-Dihydroxybutan-2-one 4-phosphate <=> 6,7-Dimethyl-8-(D-ribityl)lumazine + 2 H2O + Orthophosphate (R04457, EC 2.5.1.78). Catalysed by 6,7-dimethyl-8-ribityllumazine synthase: D1092_04840.
7. 6,7-Dimethyl-8-(D-ribityl)lumazine => Riboflavin. 2 6,7-Dimethyl-8-(D-ribityl)lumazine <=> Riboflavin + 5-Amino-6-(1-D-ribitylamino)uracil (R00066, EC 2.5.1.9). Catalysed by riboflavin synthase: D1092_04845.
8. Riboflavin => FMN. ATP + Riboflavin <=> ADP + FMN (R00549, EC 2.7.1.26). Catalysed by riboflavin kinase / FMN adenylyltransferase: D1092_05975.
9. FMN => FAD. ATP + FMN <=> Diphosphate + FAD (R00161, EC 2.7.7.2). Catalysed by riboflavin kinase / FMN adenylyltransferase: D1092_05975.

Reaction sequence 8 (genes listed for only part of it)
1. Malonyl-[acyl-carrier protein] => Malonyl-[acp] methyl ester. Reaction R09543. No gene is listed for this step.
2. Malonyl-[acp] methyl ester => 3-Ketoglutaryl-[acp] methyl ester. Malonyl-[acp] methyl ester + Malonyl-[acyl-carrier protein] <=> 3-Ketoglutaryl-[acp] methyl ester + CO2 + Acyl-carrier protein (R10115, EC 2.3.1.179, 2.3.1.41). Catalysed by 3-oxoacyl-[acyl-carrier-protein] synthase I: fabB (D1092_00055); 3-oxoacyl-[acyl-carrier-protein] synthase II: fabF (D1092_02140), D1092_04905, D1092_04910.
3. 3-Ketoglutaryl-[acp] methyl ester => 3-Hydroxyglutaryl-[acp] methyl ester. 3-Ketoglutaryl-[acp] methyl ester + NADPH + H+ <=> 3-Hydroxyglutaryl-[acp] methyl ester + NADP+ (R10116, EC 1.1.1.100). Catalysed by 3-oxoacyl-[acyl-carrier protein] reductase: fabG (D1092_02130).
4. 3-Hydroxyglutaryl-[acp] methyl ester => Enoylglutaryl-[acp] methyl ester. 3-Hydroxyglutaryl-[acp] methyl ester <=> Enoylglutaryl-[acp] methyl ester + H2O (R10117, EC 4.2.1.59). Catalysed by 3-hydroxyacyl-[acyl-carrier-protein] dehydratase: fabZ (D1092_02945).
5. Enoylglutaryl-[acp] methyl ester => Glutaryl-[acp] methyl ester. Enoylglutaryl-[acp] methyl ester + NADPH + H+ <=> Glutaryl-[acp] methyl ester + NADP+ (R10118, EC 1.3.1.10). Catalysed by enoyl-[acyl-carrier protein] reductase I: fabI (D1092_00050), fabI (D1092_01310).
6. Glutaryl-[acp] methyl ester => 3-Ketopimeloyl-[acp] methyl ester. Glutaryl-[acp] methyl ester + Malonyl-[acyl-carrier protein] <=> 3-Ketopimeloyl-[acp] methyl ester + CO2 + Acyl-carrier protein (R10119, EC 2.3.1.179, 2.3.1.41). Catalysed by 3-oxoacyl-[acyl-carrier-protein] synthase I: fabB; 3-oxoacyl-[acyl-carrier-protein] synthase II: fabF, D1092_04905, D1092_04910.
7. 3-Ketopimeloyl-[acp] methyl ester => 3-Hydroxypimeloyl-[acp] methyl ester. 3-Ketopimeloyl-[acp] methyl ester + NADPH + H+ <=> 3-Hydroxypimeloyl-[acp] methyl ester + NADP+ (R10120, EC 1.1.1.100). Catalysed by 3-oxoacyl-[acyl-carrier protein] reductase: fabG.
8. 3-Hydroxypimeloyl-[acp] methyl ester => Enoylpimeloyl-[acp] methyl ester. 3-Hydroxypimeloyl-[acp] methyl ester <=> Enoylpimeloyl-[acp] methyl ester + H2O (R10121, EC 4.2.1.59). Catalysed by 3-hydroxyacyl-[acyl-carrier-protein] dehydratase: fabZ.
9. Enoylpimeloyl-[acp] methyl ester => Pimeloyl-[acyl-carrier protein] methyl ester. Enoylpimeloyl-[acp] methyl ester + NADPH + H+ <=> Pimeloyl-[acyl-carrier protein] methyl ester + NADP+ (R10122, EC 1.3.1.10). Catalysed by enoyl-[acyl-carrier protein] reductase I: fabI.
10. Pimeloyl-[acyl-carrier protein] methyl ester => Pimeloyl-[acyl-carrier protein]. Reaction R09725. No gene is listed for this step.

Reaction sequence 9
1. L-Glutamine => Carbamoyl phosphate. 2 ATP + L-Glutamine + HCO3- + H2O <=> 2 ADP + Orthophosphate + L-Glutamate + Carbamoyl phosphate (R00575, EC 6.3.5.5). Catalysed by carbamoyl-phosphate synthase large subunit: carB (D1092_01860); carbamoyl-phosphate synthase small subunit: carA (D1092_05805).
2. Carbamoyl phosphate => N-Carbamoyl-L-aspartate. Carbamoyl phosphate + L-Aspartate <=> Orthophosphate + N-Carbamoyl-L-aspartate (R01397, EC 2.1.3.2). Catalysed by aspartate carbamoyltransferase catalytic subunit: D1092_04370.
3. N-Carbamoyl-L-aspartate => (S)-Dihydroorotate. (S)-Dihydroorotate + H2O <=> N-Carbamoyl-L-aspartate (R01993, EC 3.5.2.3). Catalysed by dihydroorotase: D1092_02035, D1092_04375.
4. (S)-Dihydroorotate => Orotate. (S)-Dihydroorotate + Quinone <=> Orotate + Hydroquinone (R01868, EC 1.3.5.2). Catalysed by dihydroorotate dehydrogenase: D1092_00935.
5. Orotate + 5-Phospho-alpha-D-ribose 1-diphosphate => Orotidine 5'-phosphate. Orotidine 5'-phosphate + Diphosphate <=> Orotate + 5-Phospho-alpha-D-ribose 1-diphosphate (R01870, EC 2.4.2.10). Catalysed by orotate phosphoribosyltransferase: D1092_01980.
6. Orotidine 5'-phosphate => UMP. Orotidine 5'-phosphate <=> UMP + CO2 (R00965, EC 4.1.1.23). Catalysed by orotidine-5'-phosphate decarboxylase: pyrF (D1092_06140).

Reaction sequence 10 (genes listed for only part of it)
1. Chorismate <=> 4-Hydroxybenzoate. 4-Hydroxybenzoate + Pyruvate <=> Chorismate (R01302, EC 4.1.3.40). Catalysed by chorismate lyase: ubiC (D1092_05795).
2. 4-Hydroxybenzoate + all-trans-Polyprenyl diphosphate => 4-Hydroxy-3-polyprenylbenzoate. all-trans-Polyprenyl diphosphate + 4-Hydroxybenzoate <=> 4-Hydroxy-3-polyprenylbenzoate + Diphosphate (R05000, EC 2.5.1.39). Catalysed by 4-hydroxybenzoate polyprenyltransferase: D1092_01295.
3. 4-Hydroxy-3-polyprenylbenzoate => 2-Polyprenylphenol. Reaction R04985. No gene is listed for this step.
4. 2-Polyprenylphenol => 2-Polyprenyl-6-hydroxyphenol. Reaction R08768. No gene is listed for this step.
5. 2-Polyprenyl-6-hydroxyphenol => 2-Polyprenyl-6-methoxyphenol. 2-Polyprenyl-6-hydroxyphenol + S-Adenosyl-L-methionine <=> 2-Polyprenyl-6-methoxyphenol + S-Adenosyl-L-homocysteine (R08769, EC 2.1.1.222). Catalysed by 2-polyprenyl-6-hydroxyphenyl methylase / 3-demethylubiquinone-9 3-methyltransferase: ubiG (D1092_01120).
6. 2-Polyprenyl-6-methoxyphenol => 2-Methoxy-6-all-trans-polyprenyl-1,4-benzoquinol. 2-Polyprenyl-6-methoxyphenol + Oxygen <=> 2-Methoxy-6-all-trans-polyprenyl-1,4-benzoquinol + H2O (R12658, EC 1.14.13.-). Catalysed by 2-octaprenyl-6-methoxyphenol hydroxylase: D1092_04195, D1092_07970.
7. 2-Methoxy-6-all-trans-polyprenyl-1,4-benzoquinol => 5-Methoxy-2-methyl-3-(all-trans-polyprenyl)benzene-1,4-diol. S-Adenosyl-L-methionine + 2-Methoxy-6-all-trans-polyprenyl-1,4-benzoquinol <=> S-Adenosyl-L-homocysteine + 5-Methoxy-2-methyl-3-(all-trans-polyprenyl)benzene-1,4-diol (R09737, EC 2.1.1.201). Catalysed by demethylmenaquinone methyltransferase / 2-methoxy-6-polyprenyl-1,4-benzoquinol methylase: ubiE (D1092_08870).
8. 5-Methoxy-2-methyl-3-(all-trans-polyprenyl)benzene-1,4-diol => 3-Demethylubiquinol. Reaction R12067. No gene is listed for this step.
9. 3-Demethylubiquinol => Ubiquinol. S-Adenosyl-L-methionine + 3-Demethylubiquinol <=> S-Adenosyl-L-homocysteine + Ubiquinol (R12657, EC 2.1.1.64). Catalysed by 2-polyprenyl-6-hydroxyphenyl methylase / 3-demethylubiquinone-9 3-methyltransferase: ubiG.

Reaction sequence 11 (genes listed for only part of it)
1. D-Erythrose 4-phosphate <=> 4-Phospho-D-erythronate. Reaction R01825. No gene is listed for this step.
2. 4-Phospho-D-erythronate <=> 2-Oxo-3-hydroxy-4-phosphobutanoate. Reaction R04210. No gene is listed for this step.
3. 2-Oxo-3-hydroxy-4-phosphobutanoate <=> O-Phospho-4-hydroxy-L-threonine. O-Phospho-4-hydroxy-L-threonine + 2-Oxoglutarate <=> 2-Oxo-3-hydroxy-4-phosphobutanoate + L-Glutamate (R05085, EC 2.6.1.52). Catalysed by phosphoserine aminotransferase: D1092_00890.
4. O-Phospho-4-hydroxy-L-threonine => 2-Amino-3-oxo-4-phosphonooxybutyrate. O-Phospho-4-hydroxy-L-threonine + NAD+ <=> 2-Amino-3-oxo-4-phosphonooxybutyrate + NADH + H+ (R05681, EC 1.1.1.262). Catalysed by 4-hydroxythreonine-4-phosphate dehydrogenase: pdxA (D1092_02160).
5. 2-Amino-3-oxo-4-phosphonooxybutyrate => 3-Amino-2-oxopropyl phosphate. 2-Amino-3-oxo-4-phosphonooxybutyrate <=> 3-Amino-2-oxopropyl phosphate + CO2 (R07406, EC 1.1.1.262). Catalysed by 4-hydroxythreonine-4-phosphate dehydrogenase: pdxA.
6. 3-Amino-2-oxopropyl phosphate => Pyridoxine phosphate. 3-Amino-2-oxopropyl phosphate + 1-Deoxy-D-xylulose 5-phosphate <=> Pyridoxine phosphate + Orthophosphate + 2 H2O (R05838, EC 2.6.99.2). Catalysed by pyridoxine 5-phosphate synthase: D1092_05460.
7. Pyridoxine phosphate => Pyridoxal phosphate. Pyridoxine phosphate + Oxygen <=> Hydrogen peroxide + Pyridoxal phosphate (R00278, EC 1.4.3.5). Catalysed by pyridoxamine 5'-phosphate oxidase: pdxH (D1092_01300).

Reaction sequence 12 (genes listed for only part of it)
1. Sulfur-carrier protein => Adenylyl-[sulfur-carrier protein]. Reaction R07459. No gene is listed for this step.
2. Adenylyl-[sulfur-carrier protein] => Thiocarboxy-[sulfur-carrier protein]. Reaction R07461. No gene is listed for this step.
3. New starting compound: Glycine => Iminoglycine. Glycine + Oxygen <=> Iminoglycine + Hydrogen peroxide (R07463, EC 1.4.3.19). Catalysed by glycine oxidase: thiO (D1092_01905).
4. 1-Deoxy-D-xylulose 5-phosphate + Iminoglycine + Thiocarboxy-[sulfur-carrier protein] => 2-[(2R,5Z)-2-Carboxy-4-methylthiazol-5(2H)-ylidene]ethyl phosphate. 1-Deoxy-D-xylulose 5-phosphate + Iminoglycine + Thiocarboxy-[sulfur-carrier protein] <=> 2-[(2R,5Z)-2-Carboxy-4-methylthiazol-5(2H)-ylidene]ethyl phosphate + Sulfur-carrier protein + 2 H2O (R10247, EC 2.8.1.10). Catalysed by thiazole synthase: D1092_01895.
5. 2-[(2R,5Z)-2-Carboxy-4-methylthiazol-5(2H)-ylidene]ethyl phosphate => 2-(2-Carboxy-4-methylthiazol-5-yl)ethyl phosphate. Reaction R09977. No gene is listed for this step.
6. New starting compound: Aminoimidazole ribotide => 4-Amino-2-methyl-5-(phosphooxymethyl)pyrimidine. Aminoimidazole ribotide + S-Adenosyl-L-methionine <=> 4-Amino-2-methyl-5-(phosphooxymethyl)pyrimidine + 5'-Deoxyadenosine + L-Methionine + Formate + CO (R03472, EC 4.1.99.17). Catalysed by phosphomethylpyrimidine synthase: thiC (D1092_01910).
7. 4-Amino-2-methyl-5-(phosphooxymethyl)pyrimidine => 4-Amino-5-hydroxymethyl-2-methylpyrimidine diphosphate. ATP + 4-Amino-2-methyl-5-(phosphooxymethyl)pyrimidine <=> ADP + 4-Amino-5-hydroxymethyl-2-methylpyrimidine diphosphate (R04509, EC 2.7.4.7). Catalysed by hydroxymethylpyrimidine/phosphomethylpyrimidine kinase: D1092_01885, thiD (D1092_08495).
8. 4-Amino-5-hydroxymethyl-2-methylpyrimidine diphosphate + 2-(2-Carboxy-4-methylthiazol-5-yl)ethyl phosphate => Thiamin monophosphate. 4-Amino-5-hydroxymethyl-2-methylpyrimidine diphosphate + 2-(2-Carboxy-4-methylthiazol-5-yl)ethyl phosphate <=> Thiamin monophosphate + Diphosphate + CO2 (R10712, EC 2.5.1.3). Catalysed by thiamine-phosphate pyrophosphorylase: D1092_01890, D1092_07650.
9. Thiamin monophosphate => Thiamin diphosphate. Reaction R00617. No gene is listed for this step.

Reaction sequence 13 (genes listed for only part of it)
1. L-Valine <=> 3-Methyl-2-oxobutanoic acid. L-Valine + 2-Oxoglutarate <=> 3-Methyl-2-oxobutanoic acid + L-Glutamate (R01214, EC 2.6.1.42). Catalysed by branched-chain amino acid aminotransferase: D1092_03305.
2. 3-Methyl-2-oxobutanoic acid => 2-Dehydropantoate. 5,10-Methylenetetrahydrofolate + 3-Methyl-2-oxobutanoic acid + H2O <=> Tetrahydrofolate + 2-Dehydropantoate (R01226, EC 2.1.2.11). Catalysed by 3-methyl-2-oxobutanoate hydroxymethyltransferase: panB (D1092_02020).
3. 2-Dehydropantoate => (R)-Pantoate. Reaction R02472. No gene is listed for this step.
4. New starting compound: L-Aspartate => beta-Alanine. Reaction R00489. No gene is listed for this step.
5. (R)-Pantoate + beta-Alanine => Pantothenate. ATP + (R)-Pantoate + beta-Alanine <=> AMP + Diphosphate + Pantothenate (R02473, EC 6.3.2.1). Catalysed by pantoate--beta-alanine ligase: D1092_02015.

Further reactions
* Hydrogenobyrinate a,c diamide => Cob(II)yrinate a,c diamide. Hydrogenobyrinate a,c diamide + Cobalt ion + ATP + H2O <=> Cob(II)yrinate a,c diamide + Orthophosphate + ADP + H+ (R05227, EC 6.6.1.2). Catalysed by cobaltochelatase CobS: cobS (D1092_08255); cobaltochelatase CobT: cobT (D1092_08260).
* L-Glutamate => L-Glutamyl-tRNA(Glu). tRNA(Glu) + L-Glutamate + ATP <=> L-Glutamyl-tRNA(Glu) + Diphosphate + AMP (R05578, EC 6.1.1.17). Catalysed by glutamyl-tRNA synthetase: D1092_02995, D1092_03030.
* Demethylmenaquinol => Menaquinol. Demethylmenaquinol + S-Adenosyl-L-methionine <=> Menaquinol + S-Adenosyl-L-homocysteine (R09736, EC 2.1.1.163). Catalysed by demethylmenaquinone methyltransferase / 2-methoxy-6-polyprenyl-1,4-benzoquinol methylase: ubiE.
* Dimethylbenzimidazole => N1-(5-Phospho-alpha-D-ribosyl)-5,6-dimethylbenzimidazole. Nicotinate D-ribonucleotide + Dimethylbenzimidazole <=> Nicotinate + N1-(5-Phospho-alpha-D-ribosyl)-5,6-dimethylbenzimidazole + H+ (R04148, EC 2.4.2.21). Catalysed by nicotinate-nucleotide--dimethylbenzimidazole phosphoribosyltransferase: cobT (D1092_04430).
* Nicotinate D-ribonucleotide => Deamino-NAD+. ATP + Nicotinate D-ribonucleotide <=> Diphosphate + Deamino-NAD+ (R03005, EC 2.7.7.18). Catalysed by nicotinate-nucleotide adenylyltransferase: D1092_00265.
* Deamino-NAD+ => NAD+. ATP + Deamino-NAD+ + Ammonia <=> AMP + Diphosphate + NAD+ (R00189, EC 6.3.1.5). Catalysed by NAD+ synthase: D1092_03025.
* Dihydropteroate => Dihydrofolate. ATP + Dihydropteroate + L-Glutamate <=> ADP + Orthophosphate + Dihydrofolate (R02237, EC 6.3.2.12, 6.3.2.17). Catalysed by dihydrofolate synthase / folylpolyglutamate synthase: D1092_08845.
* Dihydrofolate <=> Tetrahydrofolate. Tetrahydrofolate + NAD+ <=> Dihydrofolate + NADH + H+ (R00936, EC 1.5.1.3). Catalysed by dihydrofolate reductase: D1092_05510.
* Dihydrofolate <=> Tetrahydrofolate. Tetrahydrofolate + NADP+ <=> Dihydrofolate + NADPH + H+ (R00939, EC 1.5.1.3). Catalysed by dihydrofolate reductase: D1092_05510.
* D-Glucose 1-phosphate => UDP-glucose. UTP + D-Glucose 1-phosphate <=> Diphosphate + UDP-glucose (R00289, EC 2.7.7.9). Catalysed by UTP--glucose-1-phosphate uridylyltransferase: D1092_00340.
* Thiamine => Thiamin diphosphate. ATP + Thiamine <=> AMP + Thiamin diphosphate (R00619, EC 2.7.6.2). Catalysed by thiamine pyrophosphokinase: D1092_07805.
* 3-Aminopropanal => beta-Alanine. 3-Aminopropanal + NAD+ + H2O <=> beta-Alanine + NADH + H+ (R00904, EC 1.2.1.3). Catalysed by aldehyde dehydrogenase (NAD+): D1092_00915.
* Heme => Heme O. Heme + H2O + trans,trans-Farnesyl diphosphate <=> Heme O + Diphosphate (R07411, EC 2.5.1.141). Catalysed by heme o synthase: D1092_01355.
* Heme O => Heme A. Heme O + H2O + 2 Acceptor <=> Heme A + 2 Reduced acceptor (R07412, EC 1.17.99.9). Catalysed by heme a synthase: D1092_04870.
* GTP => 7,8-Dihydroneopterin 3'-triphosphate. GTP + H2O <=> 7,8-Dihydroneopterin 3'-triphosphate + Formate (R00424, EC 3.5.4.16). Catalysed by GTP cyclohydrolase IA: folE (D1092_04785).
* 4-Methyl-5-(2-phosphooxyethyl)thiazole + 4-Amino-5-hydroxymethyl-2-methylpyrimidine diphosphate => Thiamin monophosphate. 4-Amino-5-hydroxymethyl-2-methylpyrimidine diphosphate + 4-Methyl-5-(2-phosphooxyethyl)thiazole <=> Diphosphate + Thiamin monophosphate (R03223, EC 2.5.1.3). Catalysed by thiamine-phosphate pyrophosphorylase: D1092_01890, D1092_07650.
* NAD+ => NADP+. ATP + NAD+ <=> ADP + NADP+ (R00104, EC 2.7.1.23). Catalysed by NAD+ kinase: D1092_03040.
* Dihydrofolate <=> Folate. Dihydrofolate + NAD+ <=> Folate + NADH + H+ (R02235, EC 1.5.1.3). Catalysed by dihydrofolate reductase: D1092_05510.
* Folate => Tetrahydrofolate. Tetrahydrofolate + 2 NAD+ <=> Folate + 2 NADH + 2 H+ (R00937, EC 1.5.1.3). Catalysed by dihydrofolate reductase: D1092_05510.
* Tetrahydrofolate <=> THF-L-glutamate. ATP + Tetrahydrofolate + L-Glutamate <=> ADP + Orthophosphate + THF-L-glutamate (R00942, EC 6.3.2.17). Catalysed by dihydrofolate synthase / folylpolyglutamate synthase: D1092_08845.
* Folate => Tetrahydrofolate. Tetrahydrofolate + 2 NADP+ <=> Folate + 2 NADPH + 2 H+ (R00940, EC 1.5.1.3). Catalysed by dihydrofolate reductase: D1092_05510.
* Dihydrofolate <=> Folate. Dihydrofolate + NADP+ <=> Folate + NADPH + H+ (R02236, EC 1.5.1.3). Catalysed by dihydrofolate reductase: D1092_05510.
* 4-Amino-5-hydroxymethyl-2-methylpyrimidine => 4-Amino-2-methyl-5-(phosphooxymethyl)pyrimidine. ATP + 4-Amino-5-hydroxymethyl-2-methylpyrimidine <=> ADP + 4-Amino-2-methyl-5-(phosphooxymethyl)pyrimidine (R03471, EC 2.7.1.49). Catalysed by hydroxymethylpyrimidine/phosphomethylpyrimidine kinase: D1092_01885, thiD.
* Enzyme N6-(dihydrolipoyl)lysine <=> Enzyme N6-(lipoyl)lysine. Enzyme N6-(dihydrolipoyl)lysine + NAD+ <=> Enzyme N6-(lipoyl)lysine + NADH + H+ (R07618, EC 1.8.1.4). Catalysed by dihydrolipoyl dehydrogenase: lpdA (D1092_02350), D1092_08595.
* L-Methionine => S-Adenosyl-L-methionine. Orthophosphate + Diphosphate + S-Adenosyl-L-methionine <=> ATP + L-Methionine + H2O (R00177, EC 2.5.1.6). Catalysed by S-adenosylmethionine synthetase: D1092_00560.
* Nicotinamide => Nicotinate. Nicotinamide + H2O <=> Nicotinate + Ammonia (R01268, EC 3.5.1.19). Catalysed by nicotinamidase/pyrazinamidase: pncA (D1092_05720).
* Nicotinate => Nicotinate D-ribonucleotide. Nicotinate D-ribonucleotide + Diphosphate + ADP + Orthophosphate <=> Nicotinate + 5-Phospho-alpha-D-ribose 1-diphosphate + ATP + H2O + H+ (R01724, EC 6.3.4.21). Catalysed by nicotinate phosphoribosyltransferase: pncB (D1092_09080).
* L-Cysteine => [Enzyme]-S-sulfanylcysteine. [Enzyme]-cysteine + L-Cysteine <=> [Enzyme]-S-sulfanylcysteine + L-Alanine (R07460, EC 2.8.1.7). Catalysed by cysteine desulfurase: D1092_04130.
* 7,8-Dihydrobiopterin => Tetrahydrobiopterin. Tetrahydrobiopterin + NADP+ <=> 7,8-Dihydrobiopterin + NADPH + H+ (R11765, EC 1.5.1.3). Catalysed by dihydrofolate reductase: D1092_05510.
* THF-polyglutamate <=> THF-polyglutamate. ATP + THF-polyglutamate(n) + L-Glutamate <=> ADP + Orthophosphate + THF-polyglutamate(n+1) (R04241, EC 6.3.2.17). Catalysed by dihydrofolate synthase / folylpolyglutamate synthase: D1092_08845.

The pathway described above: Biosynthesis of cofactors - Bartonella krasnovii OE 1-1
KEGG pathway barn01240
Class: Pathway map

Modules complete in this genome
* Adenine ribonucleotide biosynthesis, IMP => ADP,ATP (M00049)
* Pyrimidine ribonucleotide biosynthesis, UMP => UDP/UTP,CDP/CTP (M00052)
* C1-unit interconversion, prokaryotes (M00140)
* Glutathione biosynthesis, glutamate => glutathione (M00118)
* Coenzyme A biosynthesis, pantothenate => CoA (M00120)
* Lipoic acid biosynthesis, plants and bacteria, octanoyl-ACP => dihydrolipoyl-E2/H (M00881)
